170573.5 (emmamglass/ProbioticsAndWomensHealth): Primary bile acid biosynthesis
Organism: Staphylococcus pettenkoferi
4 reactions and 1 gene.
The model file names no subsystems; reactions are grouped by the subsystem or pathway that their identifiers have in BiGG, VMH, KEGG or MetaCyc, so a group may be only a fragment of its pathway.
The model names genes by KEGG entries, such as cbb:CLD_2374. These are probably homologs, not this organism's own genes.

- Glycochenodeoxycholate + H2O <=> Chenodiol + Glycine in the cytosol. Glycochenodeoxycholate amidohydrolase (EC 3.5.1.24), encoded by cbb:CLD_2374.
- Glycocholate + H2O <=> Cholate + Glycine in the cytosol. Glycocholate amidohydrolase (EC 3.5.1.24), encoded by cbb:CLD_2374.
- Taurocholate + H2O <=> Taurine + Cholate in the cytosol. Taurocholate amidohydrolase (EC 3.5.1.24), encoded by cbb:CLD_2374.
- Taurochenodeoxycholate + H2O <=> Taurine + Chenodiol in the cytosol. chenodeoxycholoyltaurine amidohydrolase (EC 3.5.1.24, 3.5.1.74), encoded by cbb:CLD_2374.